TBhypo3463_SEED_model (joshamilton/Hamilton_acI_2017): genome-scale metabolic model of an organism or community that the file does not name
File TBhypo3463.xml in the GitHub repository joshamilton/Hamilton_acI_2017.

The model has 695 reactions, 847 metabolites and 458 genes. Metabolites by compartment: cytosol_0 745, extracellular_0 102.
The model file names no subsystems; reactions are grouped by the subsystem or pathway that their identifiers have in BiGG, VMH, KEGG or MetaCyc, so a group may be only a fragment of its pathway.

Subsystems (reactions, genes):
- Reactions with no subsystem: 204, 164
- Transport: 56, 49
- Exchange and demand reactions: 51, 0
- Purine metabolism: 40, 23
- Fatty acid biosynthesis: 25, 7
- Pyrimidine metabolism: 25, 23
- Phenylalanine, tyrosine and tryptophan biosynthesis: 16, 18
- Histidine metabolism: 15, 18
- Glycine, serine and threonine metabolism: 14, 17
- Valine, leucine and isoleucine degradation: 14, 5
- Glycolysis / Gluconeogenesis: 13, 21
- Pentose phosphate pathway: 12, 13
- Pantothenate and CoA biosynthesis: 11, 8
- Terpenoid backbone biosynthesis: 10, 7
- Folate biosynthesis: 10, 7
- Arginine and proline metabolism: 10, 9
- Alanine, aspartate and glutamate metabolism: 9, 11
- Cysteine and methionine metabolism: 9, 10
- Valine, leucine and isoleucine biosynthesis: 9, 6
- Nicotinate and nicotinamide metabolism: 9, 9
- Riboflavin metabolism: 8, 5
- Porphyrin and chlorophyll metabolism: 8, 9
- Citrate cycle (TCA cycle): 7, 6
- Amino sugar and nucleotide sugar metabolism: 6, 7
- Ubiquinone and other terpenoid-quinone biosynthesis: 6, 6
- Fatty acid elongation: 6, 2
- Pentose and glucuronate interconversions: 5, 6
- One carbon pool by folate: 5, 3
- Peptidoglycan biosynthesis: 5, 4
- Glycerolipid metabolism: 4, 7
- Tyrosine metabolism: 4, 3
- Fructose and mannose metabolism: 4, 5
- Galactose metabolism: 4, 4
- Carotenoid biosynthesis: 3, 1
- D-Glutamine and D-glutamate metabolism: 3, 4
- Pyruvate metabolism: 3, 4
- Starch and sucrose metabolism: 3, 3
- Glyoxylate and dicarboxylate metabolism: 3, 4
- Lysine biosynthesis: 3, 2
- Vitamin B6 metabolism: 3, 2
- L-idonate degradation: 2, 1
- Phenylalanine metabolism: 2, 2
- Streptomycin biosynthesis: 2, 2
- D-Alanine metabolism: 2, 2
- Inositol phosphate metabolism: 2, 1
- beta-Alanine metabolism: 2, 2
- Glycerophospholipid metabolism: 2, 1
- Tryptophan metabolism: 2, 2
- long-chain fatty acid activation: 2, 1
- Nitrogen metabolism: 2, 1
- Benzoate degradation: 1, 1
- pentose phosphate pathway (oxidative branch) I: 1, 1
- Methane metabolism: 1, 1
- superpathway of chorismate metabolism: 1, 1
- Butanoate metabolism: 1, 1
- ophiobolin F biosynthesis: 1, 1
- Glutathione metabolism: 1, 5
- Carbon fixation in photosynthetic organisms: 1, 1
- Ascorbate and aldarate metabolism: 1, 2
- ATP biosynthesis: 1, 4
- sedoheptulose bisphosphate bypass: 1, 1
- Fatty Acid Degradation: 1, 2
- superpathway of histidine, purine, and pyrimidine biosynthesis: 1, 2
- Sulfur metabolism: 1, 1
- aerobic respiration I (cytochrome c): 1, 2
- enterobacterial common antigen biosynthesis: 1, 2
- Carbon fixation pathways in prokaryotes: 1, 2
- aminopropanol phosphate biosynthesis II: 1, 0
- Tropane, piperidine and pyridine alkaloid biosynthesis: 1, 0
- Lysine degradation: 1, 0

Biomass reaction GramNegativeBiomass auto biomass: 0.010648 Dianteisoheptadecanoylphosphatidylglycerol + 0.00309647 FAD + 0.00309647 2-Demethylmenaquinone 8 + 0.241799 L-Isoleucine + 0.50987 Glycine + 0.010648 Diisoheptadecanoylphosphatidylethanolamine + 0.00309647 NADP + 0.427934 L-Alanine + Protein biosynthesis + 0.0761465 L-Cysteine + 0.010648 Diisoheptadecanoylphosphatidylglycerol + 0.00309647 Zn2+ + 0.0250106 core oligosaccharide lipid A + 35.5403 H2O + 0.127801 L-Methionine + 0.154519 L-Phenylalanine + 0.0160207 dGTP + 0.0250106 Peptidoglycan polymer (n subunits) + 0.120677 L-Tyrosine + 0.00309647 CoA + 0.010648 Dianteisoheptadecanoylphosphatidylethanolamine + 0.00309647 Siroheme + 0.135407 GTP + 0.00309647 Cl- + 0.00309647 5-Methyltetrahydrofolate + 0.184355 L-Proline + 0.0908319 UTP + 0.00309647 Tetrahydrofolate + 0.00309647 Cu2+ + 0.352233 L-Valine + 0.010648 Stearoylcardiolipin (B. subtilis) + 0.00309647 10-Formyltetrahydrofolate + 0.375389 L-Leucine + 0.00309647 Spermidine + 0.00309647 Mn2+ + 0.00309647 Mg + 0.200831 L-Aspartate + 0.211073 L-Threonine + 0.285438 L-Lysine + 0.00309647 Putrescine + 0.00309647 Sulfate + 0.010648 Phosphatidylglycerol dioctadecanoyl + 0.010648 Isoheptadecanoylcardiolipin (B. subtilis) + 0.0792636 L-Histidine + 0.0472019 L-Tryptophan + RNA transcription + 0.00309647 TPP + 0.200831 L-Asparagine + 0.0250106 Bactoprenyl diphosphate + 0.179456 L-Serine + 0.219088 L-Glutamine + DNA replication + 0.00309647 Riboflavin + 0.00309647 Ca2+ + 0.0160207 dCTP + 0.00309647 Fe2+ + 0.010648 Anteisoheptadecanoylcardiolipin (B. subtilis) + 0.00309647 GSH + 0.00309647 Pyridoxal phosphate + 0.00309647 NAD + 0.00309647 Calomide + 0.00309647 Menaquinone 8 + 0.0160207 TTP + 0.00309647 Co2+ + 0.00309647 K+ + 0.0160207 dATP + 0.00309647 Ubiquinone-8 + 40.1102 ATP + 0.00309647 fe3 + 0.00309647 ACP + 0.00309647 S-Adenosyl-L-methionine + 0.0841036 CTP + 0.010648 phosphatidylethanolamine dioctadecanoyl + 0.246697 L-Arginine + 0.00309647 Heme + 0.219088 L-Glutamate => 40 ADP + 0.0250106 Peptidoglycan polymer (n-1 subunits) + 0.00309647 Dimethylbenzimidazole + 40 H+ + 0.00309647 Cobinamide + 0.00309647 apo-ACP + Biomass + 0.484601 PPi + 39.9969 Phosphate